Megasphaera_elsdenii (ChildrenGutMicrobialGEMs): Amino sugar and nucleotide sugar metabolism
Organism: Megasphaera elsdenii
11 reactions.

1. Acetyl-CoA:D-glucosamine-1-phosphate N-acetyltransferase, EC 2.3.1.157
   D-Glucosamine1-phosphate + Acetyl-CoA → H+ + CoA + N-Acetyl-D-glucosamine1-phosphate  (cyrosol)

2. UTP:N-acetyl-alpha-D-glucosamine-1-phosphate uridylyltransferase, EC 2.7.7.23
   N-Acetyl-D-glucosamine1-phosphate + UTP ⇌ PPi + UDP-N-acetylglucosamine  (cyrosol)

3. Phosphoenolpyruvate:UDP-N-acetyl-D-glucosamine, EC 2.5.1.7
   UDP-N-acetylglucosamine + Phosphoenolpyruvate ⇌ H+ + Phosphate + UDP-N-acetylglucosamine enolpyruvate  (cyrosol)

4. UDP-N-acetylmuramate:NADP+ oxidoreductase, EC 1.1.1.158
   NADP + UDP-MurNAc ⇌ H+ + NADPH + UDP-N-acetylglucosamine enolpyruvate  (cyrosol)

5. UDP-N-acetyl-D-glucosamine 4-epimerase, EC 5.1.3.2
   UDP-N-acetylglucosamine ⇌ UDP-N-acetyl-D-galactosamine  (cyrosol)

6. UDP-N-acetyl-D-glucosamine 2-epimerase, EC 5.1.3.14
   H2O + UDP-N-acetylglucosamine → UDP + N-Acetyl-D-mannosamine  (cyrosol)

7. ATP:N-acyl-D-mannosamine 6-phosphotransferase, EC 2.7.1.60
   ATP + N-Acetyl-D-mannosamine ⇌ ADP + N-Acetylmannosamine 6-phosphate  (cyrosol)

8. UDP-N-acetyl-D-glucosamine 2-epimerase, EC 5.1.3.14
   UDP-N-acetylglucosamine ⇌ UDP-N-acetyl-D-mannosamine  (cyrosol)

9. D-Glucosamine 1-phosphate 1,6-phosphomutase, EC 5.4.2.10
   D-Glucosamine1-phosphate ⇌ D-Glucosamine phosphate  (cyrosol)

10. N-Acetyl-D-glucosamine-6-phosphate amidohydrolase, EC 3.5.1.25
   H2O + N-Acetyl-D-glucosamine 6-phosphate ⇌ Acetate + D-Glucosamine phosphate  (cyrosol)

11. Hexosaminidase, EC 3.2.1.52
   H2O + Chitobiose → 2 N-Acetyl-D-glucosamine  (cyrosol)